Pyrimidine catabolism in Staphylococcus aureus subsp aureus CGS03
Subsystem of AGORA2 Staphylococcus aureus subsp aureus CGS03, a genome-scale metabolic model of Staphylococcus aureus subsp aureus CGS03, version 2.01. It holds 10 reactions and 4 genes.

reaction | equation | compartment | EC | gene rule | PMID
DCMP Deaminase | dCMP + Water + proton <=> dUMP + Ammonium | cytosol | 3.5.4.12 | CGSSA03_RS22445 | -
5-Nucleotidase (dUMP) | dUMP + Water => Deoxyuridine + hydrogenphosphate | cytosol | 3.1.3.5, 3.1.3.89 | CGSSA03_RS24145 | -
5-Nucleotidase (UMP) | Water + UMP => hydrogenphosphate + Uridine | cytosol | 3.1.3.5 | CGSSA03_RS24145 | -
Pyrimidine-Nucleoside Phosphorylase (Uracil) | hydrogenphosphate + Uridine <=> alpha-D-Ribose 1-phosphate + uracil | cytosol | 2.4.2.2, 2.4.2.3 | CGSSA03_RS27410 | -
pyrimidine nucleoside phosphorylase cytosine | cytosine + alpha-D-Ribose 1-phosphate <=> Cytidine + hydrogenphosphate | cytosol | 2.4.2.2 | CGSSA03_RS27410 | -
Cytidine Deaminase | Cytidine + Water + proton => Ammonium + Uridine | cytosol | 3.5.4.5 | CGSSA03_RS22345 | -
5-Nucleotidase (dCMP) | dCMP + Water => Deoxycytidine + hydrogenphosphate | cytosol | 3.1.3.5, 3.1.3.89 | CGSSA03_RS24145 | -
Deoxycytidine Deaminase | Deoxycytidine + Water + proton => Deoxyuridine + Ammonium | cytosol | 3.5.4.5 | CGSSA03_RS22345 | -
5-Nucleotidase (CMP) | CMP + Water => Cytidine + hydrogenphosphate | cytosol | 3.1.3.5, 3.1.3.91 | CGSSA03_RS24145 | -
5-Nucleotidase (dTMP) | dTMP + Water => hydrogenphosphate + Thymidine | cytosol | 3.1.3.35, 3.1.3.5, 3.1.3.89 | CGSSA03_RS24145 | -